Pathway: Nucleotide excision repair - Streptococcus anginosus C1051
KEGG pathway sang03420
Organism: Streptococcus anginosus C1051 (Prokaryotes > Bacteria > Bacilli > Streptococcus)
Genes are placed on KEGG's reference pathway by orthology. The organism may not use every step.
Class: Genetic Information Processing > Replication and repair

Genes:
- trcF (SAIN_0007): transcription-repair coupling factor [K03723; EC 5.6.2.4]
- uvrA (SAIN_1548): UvrABC system protein [K03701]
- uvrB (SAIN_0776): excinuclease ABC subunit [K03702]
- uvrC (SAIN_1250): excinuclease ABC subunit [K03703]
